Biotin metabolism in Neisseria meningitidis LNP21362
Subsystem of 1386087.3 (emmamglass/PATHGENN), a genome-scale metabolic model of Neisseria meningitidis LNP21362. It holds 7 reactions and 9 genes.
The model file names no subsystems; reactions are grouped by the subsystem or pathway that their identifiers have in BiGG, VMH, KEGG or MetaCyc, so a group may be only a fragment of its pathway.
Identifiers like nme:NMB2075 are KEGG genes, often of other species, which seem to stand in for this genome's matching genes.

1. Biotin:CoA ligase (AMP-forming), EC 6.2.1.11, 6.3.4.10, 6.3.4.11
   BIOT + ATP -> Biotinyl-5-AMP + PPi  (cytosol)
   Genes: nme:NMB2075

2. Biotinyl-5'-AMP:apo-[carboxylase] ligase (AMP-forming), EC 6.3.4.10, 6.3.4.11, 6.3.4.15
   Apo-[carboxylase] + Biotinyl-5-AMP <-> AMP + 2 H+ + Holo-[carboxylase]  (cytosol)
   Genes: nme:NMB2075

3. Pimelyl-[Acyl-Carrier Protein] Methyl Ester Hydrolase, EC 3.1.1.85
   O-[S-(6-methoxycarbonylhexanoyl)pantetheine-4'-phosphoryl]-L-serine(1-) residue + H2O <-> 7-Hydroxy-7-oxoheptanoyl-[acyl-carrier protein] + Methanol  (cytosol)
   Genes: nmp:NMBB_0527 or nme:NMB0270

4. S-Adenosyl-L-Methionine:Malonyl-Coa O-Methyltransferase, EC 2.1.1.197
   S-Adenosyl-L-methionine + Malonyl-CoA <-> Malonyl-CoA methyl ester + S-Adenosyl-homocysteine  (cytosol)
   Genes: nme:NMB0271 or nme:NMB0474

5. 6-Carboxyhexanoyl-Coa:L-Alanine C-Carboxyhexanoyltransferase (Decarboxylating), EC 2.3.1.47
   Pimeloyl-CoA + L-Alanine + H+ <-> 8-Amino-7-oxononanoate + CoA + CO2  (cytosol)
   Genes: nme:NMB0472

6. 7,8-diaminonanoate transaminase, EC 2.6.1.62
   S-Adenosyl-L-methionine + 8-Amino-7-oxononanoate <-> S-Adenosyl-4-methylthio-2-oxobutanoate + 7-8-Diaminononanoate  (cytosol)
   Genes: nme:NMB0732

7. 7,8-Diaminononanoate:carbon-dioxide cyclo-ligase, EC 6.3.3.3
   7-8-Diaminononanoate + ATP + CO2 -> Dethiobiotin + ADP + Phosphate + 3 H+  (cytosol)
   Genes: sgl:SG1466 or nme:NMB0733

Genes: nme:NMB2075, nmp:NMBB_0527, nme:NMB0270, sgl:SG1466, nme:NMB0733, nme:NMB0271, nme:NMB0474, nme:NMB0472, nme:NMB0732